One subsystem of KBase model GCF_000092125.1, a genome-scale metabolic model of Allomeiothermus silvanus DSM 9946: 6 reactions and 7 genes.
The model file names no subsystems; reactions are grouped by the subsystem or pathway that their identifiers have in BiGG, VMH, KEGG or MetaCyc, so a group may be only a fragment of its pathway.

1. dTTP:alpha-D-glucose-1-phosphate thymidylyltransferase, EC 2.7.7.24
   Glucose-1-phosphate + TTP <=> PPi + dTDPglucose  (cytosol)
   Genes: MESIL_RS13845 and MESIL_RS14045
   KEGG R02328

2. dTDPglucose 4,6-hydro-lyase, EC 4.2.1.46
   dTDPglucose => H2O + dTDP-4-oxo-6-deoxy-D-glucose  (cytosol)
   Genes: MESIL_RS13830
   KEGG R06513

3. dTDP-4-dehydro-6-deoxy-D-glucose 3,5-epimerase, EC 5.1.3.13
   dTDP-4-oxo-6-deoxy-D-glucose <=> dTDP-4-oxo-L-rhamnose  (cytosol)
   Genes: MESIL_RS13835
   KEGG R06514

4. dTDP-6-deoxy-L-mannose:NADP+ 4-oxidoreductase, EC 1.1.1.133
   NADP + dTDP-rhamnose <=> NADPH + H+ + dTDP-4-oxo-L-rhamnose  (cytosol)
   Genes: MESIL_RS13840
   KEGG R02777

5. 1D-myo-Inositol 3-phosphate phosphohydrolase, EC 3.1.3.25
   H2O + Inositol 3-phosphate => Phosphate + L-Inositol  (cytosol)
   Genes: MESIL_RS07715
   KEGG R01187

6. myo-Inositol:NAD+ 2-oxidoreductase, EC 1.1.1.18
   NAD + L-Inositol <=> NADH + H+ + 2-Inosose  (cytosol)
   Genes: MESIL_RS05030
   KEGG R01183

Genes: MESIL_RS13835, MESIL_RS13830, MESIL_RS05030, MESIL_RS13845, MESIL_RS14045, MESIL_RS07715, MESIL_RS13840

Subsystem: Streptomycin biosynthesis